Path2Models BMID000000141505: Reactions with no subsystem (part 2 of 6)
Organism: Citrobacter koseri (strain ATCC BAA-895 / CDC 4225-83 / SGSC4696)
870 reactions and 573 genes.

- H(+) + S-adenosyl-L-homocysteine + a tRNA containing 5-methyluridine54 <=> S-adenosyl-L-methionine + a tRNA uridine54 in the intracellular. MNXR64212_i (EC 2.1.1.35), encoded by MetaCyc_GJ8L_3019_MONOMER.
- H(+) + S-adenosyl-L-homocysteine + precorrin-1(8-) <=> S-adenosyl-L-methionine + uroporphyrinogen III(8-) in the intracellular. S-adenosyl-L-methionine:uroporphyrinogen-III C-methyltransferase (EC 2.1.1.107), encoded by MetaCyc_GJ8L_144_MONOMER or MetaCyc_GJ8L_4774_MONOMER.
- H(+) + S-adenosyl-L-homocysteine + a phospholipid cyclopropane fatty acid <=> a phospholipid olefinic fatty acid + S-adenosyl-L-methionine in the intracellular. S-Adenosyl-L-methionine:unsaturated-phospholipid methyltransferase (cyclizing) (EC 2.1.1.79), encoded by MetaCyc_GJ8L_1673_MONOMER.
- H(+) + S-adenosyl-L-homocysteine + menaquinol-8 <=> S-adenosyl-L-methionine + 2-demethylmenaquinol-8 in the intracellular. MNXR710_i (EC 2.1.1.163), encoded by MetaCyc_GJ8L_175_MONOMER.
- H(+) + 1,4-dihydroxy-2-naphthoate + all-trans-Octaprenyl diphosphate <=> diphosphate(3-) + CO(2) + 2-demethylmenaquinol-8 in the intracellular. MNXR55224_i (EC 2.5.1.74), encoded by MetaCyc_GJ8L_3057_MONOMER.
- glycine + a [glycine-cleavage complex H protein] N6-lipoyl-L-lysine <=> a [glycine-cleavage complex H protein] N6-aminomethyldihydrolipoyl-L-lysine + CO(2) in the intracellular. MNXR20389_i (EC 1.4.4.2), encoded by MetaCyc_GJ8L_4255_MONOMER.
- CO(2) + a 3-oxo-octanoyl-[acp] + holo-[acyl-carrier protein] <=> a malonyl-[acp] + a hexanoyl-[acp] in the intracellular. MNXR37881_i (EC 2.3.1.41), no gene assigned.
- a 3-oxo-cis-Δ9-hexadecenoyl-[acp] + CO(2) + holo-[acyl-carrier protein] <=> a cis-Δ7-tetradecenoyl-[acp] + a malonyl-[acp] in the intracellular. MNXR37316_i (EC 2.3.1.41), no gene assigned.
- H(+) + a trans-Δ3-cis-Δ7-tetradecenoyl-[acp] + NADPH <=> a cis-Δ7-tetradecenoyl-[acp] + NADP(+) in the intracellular. MNXR20967_i (EC 1.3.1.10), no gene assigned.
- H2O + heptadecane + formate + 2 NADP(+) <=> H(+) + octadecanal + dioxygen + 2 NADPH in the intracellular. Octadecanal alkane-lyase (EC 4.1.99.5), no gene assigned.
- H2O + octadecanal <=> H(+) + heptadecane + formate in the intracellular. MNXR62898_i (EC 4.1.99.-), no gene assigned.
- H(+) + a reduced hydrogenase 3 + CO(2) <=> an oxidized hydrogenase 3 + formate in the intracellular. MNXR22038_i, no gene assigned.
- 2 H(+) + a reduced hydrogenase 3 <=> an oxidized hydrogenase 3 + H2 in the intracellular. MNXR62576_i, encoded by MetaCyc_GJ8L_4374_MONOMER or MetaCyc_GJ8L_4375_MONOMER or MetaCyc_GJ8L_4376_MONOMER or MetaCyc_GJ8L_4377_MONOMER.
- H(+) + NADH(2-) <=> NAD(+) + H2 in the intracellular. Hydrogen:NAD+ oxidoreductase (EC 1.12.1.2, 1.8.1.15), encoded by MetaCyc_GJ8L_4374_MONOMER or MetaCyc_GJ8L_4375_MONOMER or MetaCyc_GJ8L_4376_MONOMER or MetaCyc_GJ8L_4377_MONOMER.
- H(+) + NADPH <=> NADP(+) + H2 in the intracellular. hydrogen:NADP+ oxidoreductase (EC 1.12.1.2, 1.12.1.3), encoded by MetaCyc_GJ8L_4374_MONOMER or MetaCyc_GJ8L_4375_MONOMER or MetaCyc_GJ8L_4376_MONOMER or MetaCyc_GJ8L_4377_MONOMER.
- AH2 <=> an oxidized electron acceptor + H2 in the intracellular. hydrogen:(acceptor) oxidoreductase (EC 1.12.1.2, 1.12.2.1, 1.12.99.6), encoded by MetaCyc_GJ8L_4374_MONOMER or MetaCyc_GJ8L_4375_MONOMER or MetaCyc_GJ8L_4376_MONOMER or MetaCyc_GJ8L_4377_MONOMER.
- pyruvate + AH2 <=> (S)-lactate + an oxidized electron acceptor in the intracellular. MNXR62000_i, encoded by MetaCyc_GJ8L_5043_MONOMER.
- H(+) + AH2 + N-methylmyosmine <=> (S)-nicotine + an oxidized electron acceptor in the intracellular. MNXR62777_i (EC 1.3.99.-), no gene assigned.
- H2O + an oxidized electron acceptor + 4-oxo-4-(pyridin-3-yl)butanoate <=> AH2 + 4-(6-hydroxypyridin-3-yl)-4-oxobutanoate in the intracellular. MNXR62780_i, no gene assigned.
- AH2 + hydroxylamine <=> NH4(+) + H2O + an oxidized electron acceptor in the intracellular. ammonia:acceptor oxidoreductase (EC 1.7.99.1), encoded by MetaCyc_GJ8L_2202_MONOMER.
- crotonobetainyl-CoA + AH2 <=> gamma-butyrobetainyl-CoA + an oxidized electron acceptor in the intracellular. MNXR61909_i (EC 1.3.99.-), encoded by MetaCyc_GJ8L_3337_MONOMER.
- 4-(trimethylammonio)butanoate + L-carnitinyl-CoA <=> (R)-carnitine + gamma-butyrobetainyl-CoA in the intracellular. MNXR63868_i (EC 2.8.3.-), encoded by MetaCyc_GJ8L_3338_MONOMER.
- diphosphate(3-) + AMP + L-carnitinyl-CoA <=> CoA + (R)-carnitine + ATP in the intracellular. MNXR62007_i (EC 6.2.1.-), encoded by MetaCyc_GJ8L_3339_MONOMER.
- H(+) + NADH(2-) + an oxidized electron acceptor <=> AH2 + NAD(+) in the intracellular. NADH:acceptor oxidoreductase (EC 1.6.99.3, 1.6.99.5), encoded by MetaCyc_GJ8L_508_MONOMER or MetaCyc_GJ8L_509_MONOMER or MetaCyc_GJ8L_511_MONOMER or MetaCyc_GJ8L_512_MONOMER or MetaCyc_GJ8L_513_MONOMER or MetaCyc_GJ8L_514_MONOMER or MetaCyc_GJ8L_515_MONOMER or MetaCyc_GJ8L_516_MONOMER or MetaCyc_GJ8L_517_MONOMER or MetaCyc_GJ8L_518_MONOMER or MetaCyc_GJ8L_519_MONOMER or MetaCyc_GJ8L_520_MONOMER.
- 2 H(+) + AMP + HSO(3)(-) + an oxidized electron acceptor <=> AH2 + adenosine 5'-phosphosulfate in the intracellular. AMP,sulfite:acceptor oxidoreductase (adenosine-5'-phosphosulfate-forming) (EC 1.8.99.2), no gene assigned.
- H(+) + 2-acetyllactate + an oxidized electron acceptor <=> CO(2) + butane-2,3-dione + AH2 in the intracellular. MNXR63289_i, no gene assigned.
- 2 H(+) + ascorbate + an oxidized electron acceptor <=> AH2 + Ascorbate radical in the intracellular. MNXR62255_i, no gene assigned.
- AH2 + (2E)-3-[(3aS,4S,5R,7aS)-5-hydroxy-7a-methyl-1-oxo-octahydro-1H-inden-4-yl]prop-2-enoyl-CoA <=> 5-hydroxy-3-[(3aS,4S,5R,7aS)-7a-methyl-1,5-dioxo-octahydro-1H-inden-4-yl]propanoyl-CoA + an oxidized electron acceptor in the intracellular. MNXR62680_i (EC 1.3.99.-), no gene assigned.
- H(+) + NADPH + 3-[(3aS,4S,7aS)-7a-methyl-1,5-dioxo-octahydro-1H-inden-4-yl]propanoyl-CoA <=> 5-hydroxy-3-[(3aS,4S,5R,7aS)-7a-methyl-1,5-dioxo-octahydro-1H-inden-4-yl]propanoyl-CoA + NADP(+) in the intracellular. MNXR22342_i (EC 1.1.1.145), no gene assigned.
- H(+) + NADPH + a stearoyl-[acp] <=> octadecanal + NADP(+) + holo-[acyl-carrier protein] in the intracellular. MNXR62451_i (EC 1.2.1.80), no gene assigned.
- a 1,2-diacylglycerol-3-phosphate + holo-[acyl-carrier protein] <=> 1-acyl-sn-glycerol 3-phosphate + acyl-[acyl-carrier protein] in the intracellular. acyl-ACP:1-acyl-sn-glycerol-3-phosphate 2-O-acyltransferase (EC 2.3.1.51), no gene assigned.
- sn-glycerol 3-phosphate(2-) + acyl-[acyl-carrier protein] <=> 1-acyl-sn-glycerol 3-phosphate + holo-[acyl-carrier protein] in the intracellular. acyl-ACP:sn-glycerol-3-phosphate 1-O-acyltransferase (EC 2.3.1.15), encoded by MetaCyc_GJ8L_1965_MONOMER or MetaCyc_GJ8L_3865_MONOMER or MetaCyc_GJ8L_4435_MONOMER.
- diphosphate(3-) + AMP + a palmitoyl-[acp] <=> palmitate + ATP + holo-[acyl-carrier protein] in the intracellular. MNXR62885_i (EC 6.2.1.20), no gene assigned.
- stearate + ATP + holo-[acyl-carrier protein] <=> diphosphate(3-) + AMP + a stearoyl-[acp] in the intracellular. MNXR62886_i (EC 6.2.1.20), no gene assigned.
- Dimethylallyl diphosphate + polynucleotide <=> diphosphate(3-) + a tRNA containing N6-dimethylallyladenosine in the intracellular. MNXR63935_i (EC 2.5.1.75), encoded by MetaCyc_GJ8L_3657_MONOMER.
- H(+) + 2 phosphate <=> diphosphate(3-) + H2O in the intracellular. diphosphate phosphohydrolase (EC 3.6.1.1), encoded by MetaCyc_GJ8L_3597_MONOMER.
- a biotinylated [BCCP monomer] + diphosphate(3-) + AMP <=> a [biotin-carboxyl-carrier protein monomer] + ATP + biotin in the intracellular. MNXR20176_i (EC 6.3.4.15), encoded by MetaCyc_GJ8L_3010_MONOMER.
- diphosphate(3-) + AMP + [propionyl-CoA:carbon-dioxide ligase (ADP-forming)] <=> apo-[propionyl-CoA:carbon-dioxide ligase (ADP-forming)] + ATP + biotin in the intracellular. Biotin:apo-[propionyl-CoA:carbon-dioxide ligase (ADP-forming)] (EC 6.3.4.10), encoded by MetaCyc_GJ8L_3010_MONOMER.
- ATP + biotin + a calmodulin L-lysine <=> diphosphate(3-) + AMP + [3-methylcrotonoyl-CoA:carbon-dioxide ligase(ADP-forming)] in the intracellular. Biotin:apo[methylmalonyl-CoA:pyruvate carboxyltransferase] ligase (AMP-forming) (EC 6.3.4.11, 6.3.4.9), encoded by MetaCyc_GJ8L_3010_MONOMER.
- 2'-deoxyribonucleoside triphosphate + DNA <=> diphosphate(3-) + DNA in the intracellular. Deoxynucleoside triphosphate:DNA deoxynucleotidyltransferase (EC 2.7.7.31, 2.7.7.49, 2.7.7.7), encoded by MetaCyc_GJ8L_47_MONOMER or MetaCyc_GJ8L_1121_MONOMER or MetaCyc_GJ8L_1838_MONOMER or MetaCyc_GJ8L_1839_MONOMER or MetaCyc_GJ8L_1956_MONOMER or MetaCyc_GJ8L_2509_MONOMER or MetaCyc_GJ8L_2672_MONOMER or MetaCyc_GJ8L_2953_MONOMER or MetaCyc_GJ8L_2960_MONOMER or MetaCyc_GJ8L_3144_MONOMER or MetaCyc_GJ8L_3175_MONOMER or MetaCyc_GJ8L_3315_MONOMER or MetaCyc_GJ8L_3534_MONOMER.
- DNA + 2,6-diamino-5-formamido-4-hydroxypyrimidine <=> a DNA containing ring-opened 7-methylguanine + H2O in the intracellular. MNXR36914_i (EC 3.2.2.23), encoded by MetaCyc_GJ8L_5074_MONOMER.
- DNA <=> DNA + a nucleoside monophosphate in the intracellular. MNXR36846_i (EC 3.1.11.2), encoded by MetaCyc_GJ8L_1774_MONOMER.
- H2O + oligonucleotide <=> a nucleoside monophosphate in the intracellular. MNXR61639_i (EC 3.1.13.3), encoded by MetaCyc_GJ8L_3665_MONOMER.
- H2O + oligonucleotide <=> a nucleoside monophosphate + oligonucleotide in the intracellular. MNXR61670_i (EC 3.1.4.1), encoded by MetaCyc_GJ8L_772_MONOMER.
- H2O + DNA <=> DNA + a nucleoside monophosphate in the intracellular. MNXR61634_i (EC 3.1.11.1), encoded by MetaCyc_GJ8L_772_MONOMER.
- DNA <=> a nucleoside monophosphate in the intracellular. MNXR37948_i (EC 3.1.11.-), encoded by MetaCyc_GJ8L_2953_MONOMER.
- H2O + ribonucleoside triphosphate <=> H(+) + diphosphate(3-) + a nucleoside monophosphate in the intracellular. MNXR36946_i (EC 3.6.1.19), encoded by MetaCyc_GJ8L_3269_MONOMER or MetaCyc_GJ8L_4126_MONOMER.
- a tRNA precursor with a 5' extension and a long 3' trailer <=> a tRNA precursor with a 5' extension and a short 3' extension + a nucleoside monophosphate in the intracellular. MNXR37998_i (EC 3.1.13.1), encoded by MetaCyc_GJ8L_522_MONOMER or MetaCyc_GJ8L_1369_MONOMER or MetaCyc_GJ8L_1661_MONOMER or MetaCyc_GJ8L_4641_MONOMER.
- a polycistronic tRNA precursor <=> a tRNA precursor with a 5' extension and a short 3' extension + a polycistronic tRNA precursor in the intracellular. MNXR24313_i (EC 3.1.26.12), encoded by MetaCyc_GJ8L_522_MONOMER or MetaCyc_GJ8L_1661_MONOMER or MetaCyc_GJ8L_1972_MONOMER or MetaCyc_GJ8L_4641_MONOMER.
- a tRNA precursor with a 5' extension and a short 3' extension <=> a single-stranded RNA + a tRNA precursor with a short 3' extension in the intracellular. MNXR19665_i (EC 3.1.26.5), encoded by MetaCyc_GJ8L_50_MONOMER or MetaCyc_GJ8L_522_MONOMER or MetaCyc_GJ8L_1661_MONOMER or MetaCyc_GJ8L_4641_MONOMER.
- RNase III mRNA processing substrate <=> RNase III processing product mRNA + 2 a single-stranded RNA in the intracellular. MNXR19663_i (EC 3.1.26.3), encoded by MetaCyc_GJ8L_522_MONOMER or MetaCyc_GJ8L_1661_MONOMER or MetaCyc_GJ8L_4641_MONOMER.
- RNase E mRNA processing substrate <=> RNase E processing product mRNA + a single-stranded RNA in the intracellular. MNXR24321_i (EC 3.1.26.12), encoded by MetaCyc_GJ8L_522_MONOMER or MetaCyc_GJ8L_1661_MONOMER or MetaCyc_GJ8L_1972_MONOMER or MetaCyc_GJ8L_4641_MONOMER.
- RNase E degradation substrate mRNA <=> a single-stranded RNA in the intracellular. MNXR19661_i (EC 3.1.26.12), encoded by MetaCyc_GJ8L_522_MONOMER or MetaCyc_GJ8L_1661_MONOMER or MetaCyc_GJ8L_1972_MONOMER or MetaCyc_GJ8L_4641_MONOMER.
- 5S rRNA + 2 a single-stranded RNA <=> 9S rRNA in the intracellular. MNXR24322_i (EC 3.1.26.12), encoded by MetaCyc_GJ8L_522_MONOMER or MetaCyc_GJ8L_1661_MONOMER or MetaCyc_GJ8L_1972_MONOMER or MetaCyc_GJ8L_4641_MONOMER.
- a tRNA precursor with a 5' extension <=> a single-stranded RNA + an uncharged tRNA in the intracellular. MNXR24308_i (EC 3.1.26.5), encoded by MetaCyc_GJ8L_50_MONOMER or MetaCyc_GJ8L_522_MONOMER or MetaCyc_GJ8L_1661_MONOMER or MetaCyc_GJ8L_4641_MONOMER.
- RNase G degradation substrate mRNA <=> 2 a single-stranded RNA in the intracellular. MNXR24323_i (EC 3.1.26.12), encoded by MetaCyc_GJ8L_522_MONOMER or MetaCyc_GJ8L_1661_MONOMER or MetaCyc_GJ8L_1972_MONOMER or MetaCyc_GJ8L_4641_MONOMER.
- a tRNA precursor with a short 3' extension <=> an uncharged tRNA + a nucleoside monophosphate in the intracellular. MNXR38002_i (EC 3.1.13.5), encoded by MetaCyc_GJ8L_1174_MONOMER.
- ribonucleoside diphosphate + an uncharged tRNA <=> a tRNA precursor with a short 3' extension + phosphate in the intracellular. MNXR38000_i (EC 2.7.7.56), encoded by MetaCyc_GJ8L_4430_MONOMER or MetaCyc_GJ8L_5083_MONOMER.
- a nucleoside monophosphate <=> RNase II degradation substrate mRNA in the intracellular. MNXR36848_i (EC 3.1.13.1), encoded by MetaCyc_GJ8L_522_MONOMER or MetaCyc_GJ8L_1369_MONOMER or MetaCyc_GJ8L_1661_MONOMER or MetaCyc_GJ8L_4641_MONOMER.
- a tRNA precursor with a 5' extension and a long 3' trailer <=> a tRNA precursor with a 5' extension + a nucleoside monophosphate in the intracellular. MNXR37944_i (EC 3.1.13.1), encoded by MetaCyc_GJ8L_1369_MONOMER.
- a tRNA precursor with a 5' extension and a short 3' extension <=> a tRNA precursor with a 5' extension + a nucleoside monophosphate in the intracellular. MNXR38001_i (EC 3.1.13.5), encoded by MetaCyc_GJ8L_1174_MONOMER.
- ribonucleoside diphosphate + a tRNA precursor with a 5' extension <=> a tRNA precursor with a 5' extension and a short 3' extension + phosphate in the intracellular. MNXR37999_i (EC 2.7.7.56), encoded by MetaCyc_GJ8L_4430_MONOMER or MetaCyc_GJ8L_5083_MONOMER.
- a nucleoside monophosphate <=> mutated tRNA in the intracellular. MNXR38004_i (EC 3.1.13.1), encoded by MetaCyc_GJ8L_1369_MONOMER.
- H2O + single-stranded DNA <=> a single-stranded oligodeoxyribonucleotide + a nucleoside monophosphate in the intracellular. MNXR61637_i (EC 3.1.11.6), encoded by MetaCyc_GJ8L_278_MONOMER or MetaCyc_GJ8L_2732_MONOMER.
- a nucleoside monophosphate + polynucleotide <=> a tRNA precursor in the intracellular. MNXR61640_i (EC 3.1.13.5), encoded by MetaCyc_GJ8L_1174_MONOMER.
- ATP + a tRNA precursor + 2 CTP(3-) <=> 3 diphosphate(3-) + a tRNA containing a 3' CCA end in the intracellular. MNXR24844_i (EC 2.7.7.72), encoded by MetaCyc_GJ8L_4430_MONOMER.
- diphosphate(3-) + AMP + [methylmalonyl-CoA:pyruvate carboxytransferase] <=> a apo-[methylmalonyl-CoA:pyruvate carboxytransferase] + ATP + biotin in the intracellular. MNXR20058_i (EC 6.3.4.9), encoded by MetaCyc_GJ8L_3010_MONOMER.
- selenophosphate + O-phospho-L-seryl-tRNA(Sec) <=> diphosphate(3-) + H2O + L-selenocysteinyl-tRNA(Sec) in the intracellular. MNXR62135_i (EC 2.9.1.2), encoded by MetaCyc_GJ8L_5029_MONOMER.
- 2 H(+) + 2-Methyl-4-amino-5-hydroxymethylpyrimidine diphosphate + 2-(2-carboxy-4-methylthiazol-5-yl)ethyl phosphate <=> diphosphate(3-) + CO(2) + thiamine(1+) monophosphate(2-) in the intracellular. MNXR62640_i (EC 2.5.1.3), encoded by MetaCyc_GJ8L_2985_MONOMER.
- 2 H(+) + NADH(2-) + 5-chlorosalicylate + dioxygen <=> CO(2) + H2O + 4-chlorocatechol + NAD(+) in the intracellular. MNXR24085_i (EC 1.14.13.1), encoded by MetaCyc_GJ8L_654_MONOMER.
- 2 H(+) + NADH(2-) + 4-chlorosalicylate + dioxygen <=> CO(2) + H2O + 4-chlorocatechol + NAD(+) in the intracellular. MNXR24084_i (EC 1.14.13.1), encoded by MetaCyc_GJ8L_654_MONOMER.
- 2 H(+) + NADH(2-) + 5-methylsalicylate + dioxygen <=> CO(2) + H2O + NAD(+) + 4-methylcatechol in the intracellular. MNXR20832_i (EC 1.14.13.1), encoded by MetaCyc_GJ8L_654_MONOMER.
- H(+) + a malonate decarboxylase (malonyl form) <=> CO(2) + a malonate decarboxylase (acetyl form) in the intracellular. MNXR23978_i (EC 4.1.1.87), encoded by MetaCyc_GJ8L_4748_MONOMER.
- malonate(2-) + a malonate decarboxylase (acetyl form) <=> acetate + a malonate decarboxylase (malonyl form) in the intracellular. MNXR23977_i (EC 2.3.1.187), no gene assigned.
- holo-[acyl-carrier protein] + malonyl-CoA <=> CoA + a malonate decarboxylase (malonyl form) in the intracellular. MNXR63809_i (EC 2.3.1.-), no gene assigned.
- H(+) + malonate(2-) <=> CO(2) + acetate in the intracellular. malonate carboxy-lyase (biotin-independent/biotin-dependent) (EC 4.1.1.88, 4.1.1.89), encoded by MetaCyc_GJ8L_4748_MONOMER.
- H2O + 13-[O(2')-β-D-glucopyranosyl-β-D-glucopyranosyloxy]docosanoate O(6'')-acetate <=> H(+) + acetate + 13-[O(2')-β-D-glucopyranosyl-β-D-glucopyranosyloxy]docosanoate in the intracellular. MNXR61934_i (EC 3.1.1.6), encoded by MetaCyc_GJ8L_2666_MONOMER.
- a sophorosyloxyfatty acid 6',6''-diacetate: + H2O <=> a sophorosyloxyfatty acid O(6'')-acetate: + acetate + H(+) in the intracellular. RXN-13889, encoded by MetaCyc_GJ8L_2666_MONOMER.
- H2O + 13-sophorosyloxydocosanoate 6',6''-diacetate <=> H(+) + acetate + 13-[O(2')-β-D-glucopyranosyl-β-D-glucopyranosyloxy]docosanoate O(6'')-acetate in the intracellular. MNXR61935_i (EC 3.1.1.6), no gene assigned.
- a sophorosyloxyfatty acid O(6'')-acetate: + H2O <=> a sophorosyloxyfatty acid: + acetate + H(+) in the intracellular. RXN-13890, encoded by MetaCyc_GJ8L_2666_MONOMER.
- H(+) + S-adenosyl-L-homocysteine + acetate + precorrin-6A <=> precorrin-5(8-) + S-adenosyl-L-methionine + H2O in the intracellular. MNXR32316_i (EC 2.1.1.152), no gene assigned.
- S-adenosyl-L-homocysteine + precorrin-2(7-) <=> S-adenosyl-L-methionine + precorrin-1(8-) in the intracellular. MNXR6043_i (EC 2.1.1.107), encoded by MetaCyc_GJ8L_144_MONOMER.
- H(+) + 2 S-adenosyl-L-homocysteine + precorrin-2(7-) <=> 2 S-adenosyl-L-methionine + uroporphyrinogen III(8-) in the intracellular. MNXR5286_i (EC 2.1.1.107), encoded by MetaCyc_GJ8L_144_MONOMER.
- S-adenosyl-L-homocysteine + a methylated ribosomal protein L11 <=> S-adenosyl-L-methionine + a non-methylated ribosomal protein L11 in the intracellular. MNXR24277_i, encoded by MetaCyc_GJ8L_4656_MONOMER.
- H(+) + 5-methyluracil747 in 23S rRNA + S-adenosyl-L-homocysteine <=> uracil747 in 23S rRNA + S-adenosyl-L-methionine in the intracellular. MNXR57399_i (EC 2.1.1.189), encoded by MetaCyc_GJ8L_4128_MONOMER.
- H(+) + S-adenosyl-L-homocysteine + ubiquinol-8 <=> S-adenosyl-L-methionine + 3-demethylubiquinol-8 in the intracellular. MNXR1632_i (EC 2.1.1.64), encoded by MetaCyc_GJ8L_542_MONOMER.
- H(+) + S-adenosyl-L-homocysteine + a protein L-β-isoaspartate α-methyl ester <=> S-adenosyl-L-methionine + a [protein]-L-β-isoaspartate in the intracellular. MNXR19361_i (EC 2.1.1.77), encoded by MetaCyc_GJ8L_4094_MONOMER.
- 2 H(+) + an epoxyqueuosine34 in tRNA + adenine + L-methionine zwitterion <=> a 7-aminomethyl-7-deazaguanosine34 in tRNA + S-adenosyl-L-methionine in the intracellular. MNXR24120_i (EC 2.4.99.17), encoded by MetaCyc_GJ8L_2749_MONOMER.
- 7-ammoniomethyl-7-deazaguanine + a guanine34 in tRNA <=> a 7-aminomethyl-7-deazaguanosine34 in tRNA + guanine in the intracellular. MNXR63854_i (EC 2.4.2.29), encoded by MetaCyc_GJ8L_2748_MONOMER.
- H2O + guanosine <=> aldehydo-D-ribose + guanine in the intracellular. MNXR24172_i (EC 3.2.2.1), no gene assigned.
- H2O + cytidine <=> aldehydo-D-ribose + cytosine in the intracellular. MNXR5507_i (EC 3.2.2.-), no gene assigned.
- H(+) + ADP + D-ribose 5-phosphate <=> aldehydo-D-ribose + ATP in the intracellular. MNXR62118_i (EC 2.7.1.15), encoded by MetaCyc_GJ8L_92_MONOMER.
- beta-D-ribose <=> aldehydo-D-ribose in the intracellular. MNXR24255_i, no gene assigned.
- H2O + uridine <=> uracil + aldehydo-D-ribose in the intracellular. MNXR6175_i (EC 3.2.2.3), encoded by MetaCyc_GJ8L_2505_MONOMER.
- H2O + adenosine <=> adenine + aldehydo-D-ribose in the intracellular. MNXR20082_i (EC 3.2.2.7), no gene assigned.
- 5'-deoxy-5'-fluoroadenosine + phosphate <=> 5-fluoro-5-deoxy-D-ribose-1-phosphate + adenine in the intracellular. MNXR21687_i (EC 2.4.2.1), encoded by MetaCyc_GJ8L_389_MONOMER or MetaCyc_GJ8L_3400_MONOMER.
- 5-fluoro-5-deoxy-D-ribose-1-phosphate <=> 5-fluoro-5-deoxy-d-ribulose-1-phosphate in the intracellular. MNXR21688_i (EC 5.3.1.-), encoded by MetaCyc_GJ8L_3965_MONOMER.
- fluoroacetaldehyde + glycerone phosphate <=> 5-fluoro-5-deoxy-d-ribulose-1-phosphate in the intracellular. MNXR21689_i, no gene assigned.
- 5'-chloro-5'-deoxyadenosine + phosphate <=> 5-chloro-5-deoxyribose 1-phosphate + adenine in the intracellular. MNXR21667_i (EC 2.4.2.1), encoded by MetaCyc_GJ8L_389_MONOMER or MetaCyc_GJ8L_3400_MONOMER.
- adenine + 2'-(5''-triphosphoribosyl)-3'-dephospho-CoA <=> ATP + 3'-dephospho-CoA(2-) in the intracellular. ATP:3'-dephospho-CoA 5-triphosphoribosyltransferase (EC 2.7.8.25), encoded by MetaCyc_GJ8L_2539_MONOMER.
- uracil + an AP(apurinic or apyrimidinic) site created by glycosylic bond cleavage <=> a DNA with uracil in the intracellular. MNXR24137_i (EC 3.2.2.27), encoded by MetaCyc_GJ8L_204_MONOMER.
- H(+) + N2-methylguanine2445 in 23S rRNA + S-adenosyl-L-homocysteine <=> guanine2445 in 23S rRNA + S-adenosyl-L-methionine in the intracellular. MNXR57388_i (EC 2.1.1.173), encoded by MetaCyc_GJ8L_2117_MONOMER.
- H(+) + 2-O-methyluridine2552 in 23S rRNA + S-adenosyl-L-homocysteine <=> uridine2552 in 23S rRNA + S-adenosyl-L-methionine in the intracellular. MNXR62487_i (EC 2.1.1.166), encoded by MetaCyc_GJ8L_4566_MONOMER.
- S-adenosyl-L-homocysteine + malonyl-CoA methyl ester <=> S-adenosyl-L-methionine + malonyl-CoA in the intracellular. MNXR62389_i (EC 2.1.1.197), no gene assigned.
- H(+) + ADP + phosphate + malonyl-CoA <=> acetyl-CoA(4-) + ATP + bicarbonate in the intracellular. MNXR61852_i (EC 6.4.1.2), encoded by MetaCyc_GJ8L_470_MONOMER or MetaCyc_GJ8L_3174_MONOMER or MetaCyc_GJ8L_4652_MONOMER or MetaCyc_GJ8L_4653_MONOMER.
- oxaloacetate + phosphate <=> bicarbonate + phosphoenolpyruvate in the intracellular. MNXR6776_i (EC 4.1.1.31), encoded by MetaCyc_GJ8L_3031_MONOMER.
- H(+) + a carboxylated-biotinylated [BCCP dimer] + ADP + phosphate <=> ATP + bicarbonate + a biotinylated [BCCP dimer] in the intracellular. MNXR20175_i (EC 6.3.4.14), encoded by MetaCyc_GJ8L_4653_MONOMER.
- 2 H(+) + carbamoyl phosphate(2-) + 2 ADP + phosphate <=> NH4(+) + 2 ATP + bicarbonate in the intracellular. R07641 (EC 6.3.4.16, 6.3.5.5), encoded by MetaCyc_GJ8L_3343_MONOMER or MetaCyc_GJ8L_3344_MONOMER.
- H2O + cystathionine <=> homocysteine zwitterion + NH4(+) + pyruvate in the intracellular. Cystathionine L-homocysteine-lyase (deaminating) (EC 4.4.1.8), encoded by CKO_RS06955 [CKO_01629] or metC [CKO_03454] or metC [CKO_04402] or CKO_RS19355 [CKO_04539].
- H(+) + 2 L-methionine zwitterion <=> S-methyl-L-methionine zwitterion + homocysteine zwitterion in the intracellular. MNXR2930_i (EC 2.1.1.10), encoded by MetaCyc_GJ8L_2815_MONOMER.
- H2O + [tRNAArg2]-adenosine34 <=> NH4(+) + [tRNAArg2]-inosine34 in the intracellular. MNXR24109_i (EC 3.5.4.-), encoded by MetaCyc_GJ8L_224_MONOMER.
- H2O + glycine + NAD(+) <=> H(+) + NADH(2-) + NH4(+) + glyoxylate in the intracellular. glycine:NAD+ oxidoreductase (deaminating) (EC 1.4.1.1, 1.4.1.10), encoded by MetaCyc_GJ8L_4252_MONOMER.
- D-threo-isocitrate(3-) <=> succinate(2-) + glyoxylate in the intracellular. MNXR3074_i (EC 4.1.3.1), encoded by MetaCyc_GJ8L_3897_MONOMER.
- H(+) + 2-iminoacetate + H2O <=> NH4(+) + glyoxylate in the intracellular. MNXR62931_i (EC 1.4.3.19), no gene assigned.
- 2 H2O + acetyl-CoA(4-) <=> 5 H(+) + CoA + glyoxylate in the intracellular. MNXR22522_i, no gene assigned.
- NH4(+) + pyruvate + an electron-transfer-related quinol <=> D-alanine zwitterion + H2O + an electron-transfer-related quinone in the intracellular. MNXR49238_i (EC 1.4.5.-), no gene assigned.
- pyruvate + an electron-transfer-related quinol <=> an electron-transfer-related quinone + (R)-lactate in the intracellular. MNXR49244_i (EC 1.1.5.-), encoded by MetaCyc_GJ8L_661_MONOMER.
- H(+) + an electron-transfer-related quinone + formate <=> CO(2) + an electron-transfer-related quinol in the intracellular. MNXR62335_i (EC 1.1.5.6), encoded by MetaCyc_GJ8L_1512_MONOMER.
- H2O + an electron-transfer-related quinone + a D-amino acid <=> NH4(+) + a 2-oxocarboxylate + an electron-transfer-related quinol in the intracellular. MNXR62325_i (EC 1.4.5.1), encoded by MetaCyc_GJ8L_1190_MONOMER.
- H2O + a D-amino acid + an oxidized electron acceptor <=> H(+) + NH4(+) + AH2 + a 2-oxocarboxylate in the intracellular. D-amino-acid:(acceptor) oxidoreductase (deaminating) (EC 1.4.99.1), encoded by MetaCyc_GJ8L_1190_MONOMER.
- H(+) + formate + an oxidized electron acceptor <=> CO(2) + AH2 in the intracellular. formate:acceptor oxidoreductase (EC 1.1.99.33), encoded by MetaCyc_GJ8L_3112_MONOMER.
- 2 H(+) + 2-iminoacetate + 5'-deoxyadenosine + L-methionine zwitterion + 4-methylphenol + an oxidized electron acceptor <=> S-adenosyl-L-methionine + AH2 + L-tyrosine zwitterion in the intracellular. MNXR57578_i (EC 4.1.99.19), encoded by MetaCyc_GJ8L_2989_MONOMER.
- H(+) + S-adenosyl-L-homocysteine + N1-methylguanine9 in tRNA <=> guanine9 in tRNA + S-adenosyl-L-methionine in the intracellular. MNXR57541_i (EC 2.1.1.221), encoded by MetaCyc_GJ8L_3921_MONOMER.
- H(+) + S-adenosyl-L-homocysteine + N1-methylguanine37 in tRNA <=> guanine37 in tRNA + S-adenosyl-L-methionine in the intracellular. MNXR57540_i (EC 2.1.1.228), encoded by MetaCyc_GJ8L_3921_MONOMER.
- H(+) + S-adenosyl-L-homocysteine + tRNA containing 5-methylaminomethyl-2-thiouridylate <=> S-adenosyl-L-methionine + a tRNA containing 5-aminomethyl-2-thiouridine in the intracellular. S-adenosyl-L-methionine:tRNA 5-methylaminomethyl-2-thiouridine methyltransferase (EC 2.1.1.61), encoded by MetaCyc_GJ8L_461_MONOMER.
- H(+) + 5-methylcytosine1407 in 16S rRNA + S-adenosyl-L-homocysteine <=> cytosine1407 in 16S rRNA + S-adenosyl-L-methionine in the intracellular. MNXR57392_i (EC 2.1.1.178), encoded by MetaCyc_GJ8L_1135_MONOMER.
- H(+) + N2-methylguanine966 in 16S rRNA + S-adenosyl-L-homocysteine <=> guanine966 in 16S rRNA + S-adenosyl-L-methionine in the intracellular. MNXR57386_i (EC 2.1.1.171), encoded by MetaCyc_GJ8L_4875_MONOMER.
- S-adenosyl-L-methionine + peptidyl-glutamate <=> a protein-L-glutamate--O5-methyl-ester + S-adenosyl-L-homocysteine in the intracellular. MNXR61903_i (EC 2.1.1.80), encoded by MetaCyc_GJ8L_1065_MONOMER.
- methanol + peptidyl-glutamate <=> a protein-L-glutamate--O5-methyl-ester + H2O in the intracellular. MNXR62022_i (EC 3.1.1.61), encoded by MetaCyc_GJ8L_1066_MONOMER.
- precorrin-7: C44H52N4O14 + S-adenosyl-L-methionine <=> precorrin-8X(7-) + S-adenosyl-L-homocysteine + 2 H(+) in the intracellular. RXN-13826, no gene assigned.
- precorrin-6B + S-adenosyl-L-methionine <=> precorrin-7: C44H52N4O14 + S-adenosyl-L-homocysteine + CO(2) + 3 H(+) in the intracellular. RXN-13824, no gene assigned.
- 2 H(+) + precorrin-4(8-) + S-adenosyl-L-homocysteine <=> S-adenosyl-L-methionine + precorrin-3B in the intracellular. MNXR36765_i (EC 2.1.1.131), encoded by MetaCyc_GJ8L_810_MONOMER.
- H2O + NAD(+) + precorrin-3B <=> H(+) + NADH(2-) + precorrin-3A(7-) + dioxygen in the intracellular. MNXR37261_i (EC 1.14.13.83), no gene assigned.
- H(+) + NADH(2-) + 3-dehydro-2-deoxy-D-gluconate <=> 2-deoxy-D-gluconate + NAD(+) in the intracellular. R04049 (EC 1.1.1.125), encoded by MetaCyc_GJ8L_4205_MONOMER.
- 2 H(+) + NADH(2-) + sirohydrochlorin <=> H(+) + precorrin-2(7-) + NAD(+) in the intracellular. MNXR61936_i (EC 1.3.1.76), encoded by MetaCyc_GJ8L_4774_MONOMER.
- H(+) + precorrin-3A(7-) + S-adenosyl-L-homocysteine <=> S-adenosyl-L-methionine + precorrin-2(7-) in the intracellular. MNXR4115_i (EC 2.1.1.130), no gene assigned.
- 4 H(+) + cobalt-precorrin-2 <=> precorrin-2(7-) + Co(2+) in the intracellular. MNXR63613_i (EC 4.99.1.3), encoded by MetaCyc_GJ8L_812_MONOMER.
- 3 H(+) + 5'-deoxyadenosine + formate + L-methionine zwitterion + 4-amino-2-methyl-5-phosphonatomethylpyrimidine(2-) + carbon monoxide <=> S-adenosyl-L-methionine + 5-amino-1-(5-phosphonato-D-ribosyl)imidazol-3-ium in the intracellular. MNXR57577_i (EC 4.1.99.17), encoded by MetaCyc_GJ8L_2984_MONOMER.
- 2 H(+) + S-adenosyl-L-methionine + cobalt-precorrin-7 <=> CO(2) + S-adenosyl-L-homocysteine + cobalt-precorrin-8x in the intracellular. MNXR9219_i (EC 2.1.1.196), encoded by MetaCyc_GJ8L_806_MONOMER.
- cobalt-precorrin-8x <=> cobyrinate in the intracellular. MNXR37818_i, encoded by MetaCyc_GJ8L_804_MONOMER.
- 2 H2O + 2 ATP + 2 L-glutamine zwitterion + cobyrinate <=> 3 H(+) + 2 ADP + 2 L-glutamate + 2 phosphate + cob(II)yrinic acid a,c diamide(4-) in the intracellular. MNXR63614_i (EC 6.3.5.11), encoded by MetaCyc_GJ8L_802_MONOMER.